BiGGr 562_64249: Cofactor and Prosthetic Group Biosynthesis
Organism: Escherichia coli (genome 562.64249)
144 reactions and 131 genes.
The model file names no subsystems; reactions are grouped by the subsystem or pathway that their identifiers have in BiGG, VMH, KEGG or MetaCyc, so a group may be only a fragment of its pathway.

1. 3,4-Dihydroxy-2-butanone-4-phosphate synthase, EC 4.1.99.12
   D-ribulose 5-phosphate(2-) -> (2S)-2-hydroxy-3-oxobutyl phosphate(2-) + formate + hydron  (cytosol)
   Genes: PAGKAEPF_02565

2. 5-amino-6-(5-phosphoribosylamino)uracil reductase, EC 1.1.1.193
   5-amino-6-(5-phospho-D-ribosylamino)uracil(2-) + hydron + NADPH(4-) -> 5-amino-6-(5-phosphoribitylamino)uracil(2-) + NADP(3-)  (cytosol)
   Genes: PAGKAEPF_04373

3. pyrimidine phosphatase, EC 3.1.3.-, 3.1.3.104
   5-amino-6-(5-phosphoribitylamino)uracil(2-) + H2O -> 5-amino-6-(D-ribitylamino)uracil + phosphate  (cytosol)
   Genes: PAGKAEPF_04775 or PAGKAEPF_03361

4. glutathione oxidoreductase, EC 1.8.1.7
   glutathione disulfide(2-) + hydron + NADPH(4-) <-> 2 glutathionate(1-) + NADP(3-)  (cytosol)
   Genes: PAGKAEPF_03042

5. formaldehyde glutathione ligase (spontaneous), EC 4.4.1.22
   formaldehyde + glutathionate(1-) <-> S-(hydroxymethyl)glutathione(1-)  (cytosol)
   Genes: GAP

6. formaldehyde dehydrogenase, EC 1.1.1, 1.1.1.284
   S-(hydroxymethyl)glutathione(1-) + NAD(1-) <-> S-formylglutathionate(1-) + hydron + NADH(2-)  (cytosol)
   Genes: PAGKAEPF_04322

7. S-Formylglutathione hydralase, EC 3.1.2.12
   S-formylglutathionate(1-) + H2O -> formate + glutathionate(1-) + hydron  (cytosol)
   Genes: PAGKAEPF_01646 or PAGKAEPF_04321

8. coproporphyrinogen oxidase (O2 required), EC 1.3.3.3
   coproporphyrinogen III(4-) + 2 hydron + dioxygen -> 2 CO2 + 2 H2O + protoporphyrinogen(2-)  (cytosol)
   Genes: PAGKAEPF_01975

9. protoporphyrinogen oxidase (aerobic), EC 1.3.3.4
   1.5 dioxygen + protoporphyrinogen(2-) -> 3 H2O + protoporphyrinate  (cytosol)
   Genes: PAGKAEPF_03396

10. Ferrochelatase, EC 4.99.1.1
   iron(2+) + protoporphyrinate -> 2 hydron + ferroheme b(2-)  (cytosol)
   Genes: PAGKAEPF_04433 or PAGKAEPF_01970 or PAGKAEPF_00530

11. uroporphyrinogen decarboxylase (uroporphyrinogen III), EC 4.1.1.37
   4 hydron + uroporphyrinogen III(8-) -> 4 CO2 + coproporphyrinogen III(4-)  (cytosol)
   Genes: PAGKAEPF_03572

12. Oxygen Independent coproporphyrinogen-III oxidase, EC 1.3.98.3, 1.3.99.22
   2 (S)-S-adenosyl-L-methionine + coproporphyrinogen III(4-) -> 2 CO2 + 2 5'-deoxyadenosine + 2 L-methionine + protoporphyrinogen(2-)  (cytosol)
   Genes: PAGKAEPF_03413

13. 5'-deoxyadenosine nuclosidase
   5'-deoxyadenosine + H2O -> 5-deoxy-D-ribose + adenine  (cytosol)
   Genes: PAGKAEPF_04115

14. protoporphyrinogen oxidase (anaerobic), EC 1.3.3.4
   3 fumarate(2-) + protoporphyrinogen(2-) -> protoporphyrinate + 3 succinate(2-)  (cytosol)
   Genes: PAGKAEPF_03396

15. thiamine-phosphate diphosphorylase, EC 2.5.1.3
   4-amino-2-methyl-5-diphosphonatooxymethylpyrimidine(3-) + 4-methyl-5-(2-phosphonatooxyethyl)thiazole(2-) + hydron -> diphosphate(3-) + thiamine(1+) monophosphate(2-)  (cytosol)
   Genes: PAGKAEPF_03568

16. (L-seryl)adenylate synthase
   ATP(4-) + hydron + L-serine <-> diphosphate(3-) + L-seryl-AMP  (cytosol)
   Genes: PAGKAEPF_04517

17. enterochelin synthase
   3 2,3-dihydroxybenzoyl 5'-adenylate(1-) + 3 L-seryl-AMP -> 6 adenosine 5'-monophosphate(2-) + enterobactin + 9 hydron  (cytosol)
   Genes: PAGKAEPF_04513

18. phosphopantothenoylcysteine decarboxylase, EC 4.1.1.36
   N-[(R)-4-phosphonatopantothenoyl]-L-cysteinate(3-) + hydron -> CO2 + D-pantetheine 4'-phosphate(2-)  (cytosol)
   Genes: PAGKAEPF_03189

19. pantetheine-phosphate adenylyltransferase, EC 2.7.7.3
   ATP(4-) + hydron + D-pantetheine 4'-phosphate(2-) -> 3'-dephospho-CoA(2-) + diphosphate(3-)  (cytosol)
   Genes: PAGKAEPF_03184

20. dephospho-CoA kinase, EC 2.7.1.24
   ATP(4-) + 3'-dephospho-CoA(2-) -> ADP(3-) + coenzyme A(4-) + hydron  (cytosol)
   Genes: PAGKAEPF_04060

21. ThDP adenylyl transferase, EC 2.7.7
   ADP(3-) + hydron + thiamine(1+) diphosphate(3-) -> adenosine thiamine triphosphate(2-) + phosphate  (cytosol)

22. o-succinylbenzoate-CoA ligase, EC 6.2.1.26
   ATP(4-) + coenzyme A(4-) + 2-succinatobenzoate -> adenosine 5'-monophosphate(2-) + diphosphate(3-) + 4-(2-carboxyphenyl)-4-oxobutanoyl-CoA(5-)  (cytosol)
   Genes: PAGKAEPF_01756

23. 1,4-dihydroxy-2-napthoyl-CoA synthase
   hydron + 4-(2-carboxyphenyl)-4-oxobutanoyl-CoA(5-) -> 1,4-dihydroxy-2-naphthoyl-CoA(4-) + H2O  (cytosol)
   Genes: PAGKAEPF_01758

24. 1,4-dihydroxy-2-napthoyl-CoA thioesterase
   1,4-dihydroxy-2-naphthoyl-CoA(4-) + H2O -> coenzyme A(4-) + 1,4-dihydroxy-2-naphthoate + hydron  (cytosol)
   Genes: PAGKAEPF_01147

25. 1,4-dihydroxy-2-naphthoate octaprenyltransferase, EC 2.5.1.74
   1,4-dihydroxy-2-naphthoate + hydron + all-trans-octaprenyl diphosphate(3-) -> 2-demethylmenaquinol-8 + CO2 + diphosphate(3-)  (cytosol)
   Genes: PAGKAEPF_03480

26. S-adenosylmethione:2-demthylmenaquinole methyltransferase (menaquinone 8), EC 2.1.1.163
   2-demethylmenaquinol-8 + (S)-S-adenosyl-L-methionine -> S-adenosyl-L-homocysteine zwitterion + hydron + menaquinol-8  (cytosol)
   Genes: PAGKAEPF_03381

27. nicotinamide-nucleotide adenylyltransferase, EC 2.7.7.1, 2.7.7.18
   ATP(4-) + hydron + NMN(-) -> NAD(1-) + diphosphate(3-)  (cytosol)
   Genes: PAGKAEPF_03949 or PAGKAEPF_04571

28. NAD kinase, EC 2.7.1.23
   ATP(4-) + NAD(1-) -> ADP(3-) + hydron + NADP(3-)  (cytosol)
   Genes: PAGKAEPF_02145

29. 2,3-dihydro-2,3-dihydroxybenzoate dehydrogenase, EC 1.3.1.28
   2,3-dihydroxy-2,3-dihydrobenzoate + NAD(1-) <-> 2,3-dihydroxybenzoate + hydron + NADH(2-)  (cytosol)
   Genes: PAGKAEPF_04527

30. 2,3-dihydroxybenzoate adenylate synthase, EC 2.7.7.58
   2,3-dihydroxybenzoate + ATP(4-) + hydron -> 2,3-dihydroxybenzoyl 5'-adenylate(1-) + diphosphate(3-)  (cytosol)
   Genes: PAGKAEPF_04525

31. 1-deoxy-D-xylulose 5-phosphate synthase, EC 2.2.1.7
   glyceraldehyde 3-phosphate(2-) + hydron + pyruvate -> CO2 + 1-deoxy-D-xylulose 5-phosphate(2-)  (cytosol)
   Genes: PAGKAEPF_04379

32. 1-deoxy-D-xylulose reductoisomerase, EC 1.1.1.267
   1-deoxy-D-xylulose 5-phosphate(2-) + hydron + NADPH(4-) -> 2-C-methyl-D-erythritol 4-phosphate(2-) + NADP(3-)  (cytosol)
   Genes: PAGKAEPF_04128

33. 2-C-methyl-D-erythritol 4-phosphate cytidylyltransferase, EC 2.7.7.60
   2-C-methyl-D-erythritol 4-phosphate(2-) + CTP(4-) + hydron -> 4-CDP-2-C-methyl-D-erythritol(2-) + diphosphate(3-)  (cytosol)
   Genes: PAGKAEPF_02251

34. 4-(cytidine 5'-diphospho)-2-C-methyl-D-erythritol kinase, EC 2.7.1.148
   4-CDP-2-C-methyl-D-erythritol(2-) + ATP(4-) -> 4-CDP-2-C-methyl-D-erythritol 2-phosphate(4-) + ADP(3-) + hydron  (cytosol)
   Genes: PAGKAEPF_00692

35. 2-C-methyl-D-erythritol 2,4-cyclodiphosphate synthase, EC 4.6.1.12
   4-CDP-2-C-methyl-D-erythritol 2-phosphate(4-) -> 2-C-methyl-D-erythritol 2,4-cyclic diphosphate(2-) + cytidine 5'-monophosphate(2-)  (cytosol)
   Genes: PAGKAEPF_02250

36. nicotinate-nucleotide diphosphorylase (carboxylating), EC 2.4.2.19
   2 hydron + 5-O-phosphonato-alpha-D-ribofuranosyl diphosphate(5-) + quinolinate(2-) -> CO2 + nicotinate D-ribonucleotide(2-) + diphosphate(3-)  (cytosol)
   Genes: PAGKAEPF_04065

37. Nicotinate-nucleotide dimethylbenzimidazole phosphoribosyltransferase, EC 2.4.2.21
   5,6-dimethylbenzimidazole + nicotinate D-ribonucleotide(2-) -> alpha-ribazole 5'-phosphate(2-) + hydron + nicotinate  (cytosol)
   Genes: PAGKAEPF_01484

38. alpha-ribazole 5-phosphate phosphatase, EC 3.1.3.73
   alpha-ribazole 5'-phosphate(2-) + H2O -> phosphate + alpha-ribazole  (cytosol)
   Genes: PAGKAEPF_04570

39. Adenosylcobalamin 5'-phosphate synthase, EC 2.7.8.26
   adenosylcobinamide guanosyl diphosphate(1-) + alpha-ribazole -> cobamamide + guanosine 5'-monophosphate(2-) + hydron  (cytosol)
   Genes: PAGKAEPF_01485

40. cob(I)alamin adenosyltransferase, EC 2.5.1.17
   ATP(4-) + cob(I)alamin(1-) + hydron <-> cobamamide + triphosphate(4-)  (cytosol)
   Genes: PAGKAEPF_00757

41. Cobinamide adenyltransferase, EC 2.5.1.17
   ATP(4-) + cobinamide + hydron <-> adenosylcobinamide + triphosphate(4-)  (cytosol)
   Genes: PAGKAEPF_00757

42. Adenosyl cobinamide kinase, EC 2.7.1.156
   adenosylcobinamide + ATP(4-) -> adenosylcobinamide phosphate(1-) + ADP(3-) + hydron  (cytosol)
   Genes: PAGKAEPF_01486

43. Adenosyl cobinamide phosphate guanyltransferase, EC 2.7.7.62
   adenosylcobinamide phosphate(1-) + GTP(4-) + hydron -> adenosylcobinamide guanosyl diphosphate(1-) + diphosphate(3-)  (cytosol)
   Genes: PAGKAEPF_01486

44. Octaprenyl-hydroxybenzoate decarboxylase, EC 4.1.1.98
   4-hydroxy-3-octaprenylbenzoate + hydron -> 2-octaprenylphenol + CO2  (cytosol)
   Genes: PAGKAEPF_03389

45. 2-Octaprenylphenol hydroxylase (anaerobic)
   2-octaprenylphenol + 2 ATP(4-) + 3 H2O + NAD(1-) -> 3-(all-trans-octaprenyl)benzene-1,2-diol + 2 ADP(3-) + 3 hydron + NADH(2-) + 2 phosphate  (cytosol)

46. 2-octaprenyl-6-hydroxyphenol methylase, EC 2.1.1.222
   3-(all-trans-octaprenyl)benzene-1,2-diol + (S)-S-adenosyl-L-methionine -> 2-methoxy-6-(all-trans-octaprenyl)phenol + S-adenosyl-L-homocysteine zwitterion + hydron  (cytosol)
   Genes: PAGKAEPF_01724

47. 2-octaprenyl-6-methoxyphenol hydroxylase (NADPH)
   2-methoxy-6-(all-trans-octaprenyl)phenol + hydron + NADPH(4-) + dioxygen -> 6-methoxy-2-octaprenylhydroquinone + H2O + NADP(3-)  (cytosol)
   Genes: PAGKAEPF_02418

48. 2-Octaprenyl-6-methoxy-benzoquinol methylase, EC 2.1.1.201
   6-methoxy-2-octaprenylhydroquinone + (S)-S-adenosyl-L-methionine -> 5-methoxy-2-methyl-3-octaprenylhydroquinone + S-adenosyl-L-homocysteine zwitterion + hydron  (cytosol)
   Genes: PAGKAEPF_03381

49. 2-Octaprenyl-3-methyl-6-methoxy-1,4-benzoquinol hydroxylase (anaerobic)
   5-methoxy-2-methyl-3-octaprenylhydroquinone + 2 ATP(4-) + 3 H2O + NAD(1-) -> 3-demethylubiquinol-8 + 2 ADP(3-) + 3 hydron + NADH(2-) + 2 phosphate  (cytosol)

50. 3-Dimethylubiquinonol 3-methyltransferase, EC 2.1.1.64
   3-demethylubiquinol-8 + (S)-S-adenosyl-L-methionine -> S-adenosyl-L-homocysteine zwitterion + hydron + ubiquinol-8  (cytosol)
   Genes: PAGKAEPF_01724

51. 1-hydroxy-2-methyl-2-(E)-butenyl 4-diphosphate reductase (dmpp), EC 1.17.1.2
   (2E)-4-hydroxy-3-methylbut-2-enyl diphosphate(3-) + hydron + NADH(2-) -> prenyl diphosphate(3-) + H2O + NAD(1-)  (cytosol)
   Genes: PAGKAEPF_03989

52. dimethylallyltranstransferase, EC 2.5.1.1
   prenyl diphosphate(3-) + isopentenyl diphosphate(3-) -> geranyl diphosphate(3-) + diphosphate(3-)  (cytosol)
   Genes: PAGKAEPF_04380

53. geranyltranstransferase, EC 2.5.1.10
   geranyl diphosphate(3-) + isopentenyl diphosphate(3-) -> 2-trans,6-trans-farnesyl diphosphate(3-) + diphosphate(3-)  (cytosol)
   Genes: PAGKAEPF_04380

54. Undecaprenyl diphosphate synthase, EC 2.5.1, 2.5.1.31, 2.5.1.
   2-trans,6-trans-farnesyl diphosphate(3-) + 8 isopentenyl diphosphate(3-) -> 8 diphosphate(3-) + ditrans,polycis-undecaprenyl diphosphate(3-)  (cytosol)
   Genes: PAGKAEPF_04129

55. Octaprenyl pyrophosphate synthase, EC 2.5.1.90
   2-trans,6-trans-farnesyl diphosphate(3-) + 5 isopentenyl diphosphate(3-) -> all-trans-octaprenyl diphosphate(3-) + 5 diphosphate(3-)  (cytosol)
   Genes: PAGKAEPF_02704

56. Hydroxybenzoate octaprenyltransferase, EC 2.5.1.39
   4-hydroxybenzoate + all-trans-octaprenyl diphosphate(3-) -> 4-hydroxy-3-octaprenylbenzoate + diphosphate(3-)  (cytosol)
   Genes: PAGKAEPF_03619

57. isopentenyl-diphosphate D-isomerase, EC 5.3.3.2
   isopentenyl diphosphate(3-) <-> prenyl diphosphate(3-)  (cytosol)
   Genes: PAGKAEPF_02400

58. NAD nucleosidase, EC 3.2.2.5, 3.2.2.6, 3.5.1.-
   H2O + NAD(1-) -> ADP-D-ribose(2-) + hydron + nicotinamide  (cytosol)

59. 1-hydroxy-2-methyl-2-(E)-butenyl 4-diphosphate reductase (ipdp), EC 1.17.1.2
   (2E)-4-hydroxy-3-methylbut-2-enyl diphosphate(3-) + hydron + NADH(2-) -> H2O + isopentenyl diphosphate(3-) + NAD(1-)  (cytosol)
   Genes: PAGKAEPF_03989

60. Pyridoxine 5'-phosphate synthase
   1-deoxy-D-xylulose 5-phosphate(2-) + NAD(1-) + 4-(phosphonatooxy)-L-threonine(2-) -> CO2 + 2 H2O + hydron + NADH(2-) + pyridoxine 5'-phosphate(2-) + phosphate  (cytosol)
   Genes: PAGKAEPF_02097 and PAGKAEPF_04012

61. diaminohydroxyphosphoribosylaminopryrimidine deaminase (25drapp), EC 3.5.4.26
   2,5-diamino-6-(1-D-ribosylamino)pyrimidin-4(3H)-one 5'-phosphate(2-) + H2O + hydron -> 5-amino-6-(5-phospho-D-ribosylamino)uracil(2-) + ammonium  (cytosol)
   Genes: PAGKAEPF_04373

62. aspartate 1-decarboxylase, EC 4.1.1.11, 4.1.1.15
   L-aspartate(1-) + hydron -> beta-alanine + CO2  (cytosol)
   Genes: PAGKAEPF_04087

63. pantothenate synthase, EC 6.3.2.1
   beta-alanine + ATP(4-) + (R)-pantoate -> adenosine 5'-monophosphate(2-) + hydron + (R)-pantothenate + diphosphate(3-)  (cytosol)
   Genes: PAGKAEPF_04089

64. Biotin sulfoxide reductase, EC 1.-.-.-
   biotinate sulfoxide(1-) + hydron + NADPH(4-) -> biotinate + H2O + NADP(3-)  (cytosol)
   Genes: PAGKAEPF_03097

65. NADP phosphatase, EC 3.1.3.-, 3.1.3.1, 3.1.3.2
   H2O + NADP(3-) -> NAD(1-) + phosphate  (cytosol)

66. Erythrose 4-phosphate dehydrogenase, EC 1.2.1.72
   D-erythrose 4-phosphate(2-) + H2O + NAD(1-) <-> 4-O-phosphonato-D-erythronate(3-) + 2 hydron + NADH(2-)  (cytosol)
   Genes: PAGKAEPF_02437 or PAGKAEPF_01254

67. Erythronate 4-phosphate (4per) dehydrogenase, EC 1.1.1.290
   4-O-phosphonato-D-erythronate(3-) + NAD(1-) <-> hydron + NADH(2-) + (R)-3-hydroxy-2-oxo-4-(phosphonatoooxy)butanoate  (cytosol)
   Genes: PAGKAEPF_01818

68. Biotin sulfoxide reductase
   biotinate sulfoxide(1-) + hydron + NADH(2-) -> biotinate + H2O + NAD(1-)  (cytosol)
   Genes: PAGKAEPF_03097

69. pyridoxine 5'-phosphate oxidase (anaerboic
   NAD(1-) + pyridoxine 5'-phosphate(2-) -> hydron + NADH(2-) + pyridoxal 5'-phosphate(2-)  (cytosol)

70. flavin reductase, EC 1.5.1.30, 1.5.1.41
   hydron + NADPH(4-) + riboflavin -> NADP(3-) + 1,5-dihydroriboflavin  (cytosol)
   Genes: PAGKAEPF_03390 or (PAGKAEPF_02263 and PAGKAEPF_02262)

71. dihydrofolate reductase, EC 1.5.1.3
   dihydrofolate(2-) + hydron + NADPH(4-) <-> NADP(3-) + (6S)-5,6,7,8-tetrahydrofolate(2-)  (cytosol)
   Genes: PAGKAEPF_01064 or PAGKAEPF_04008

72. 2-dehydropantoate 2-reductase, EC 1.1.1.169
   2-dehydropantoate + hydron + NADPH(4-) -> NADP(3-) + (R)-pantoate  (cytosol)
   Genes: PAGKAEPF_04384 or PAGKAEPF_03323

73. flavin reductase (NAD), EC 1.5.1.36, 1.5.1.41
   hydron + NADH(2-) + riboflavin -> NAD(1-) + 1,5-dihydroriboflavin  (cytosol)
   Genes: PAGKAEPF_03390

74. 7-cyano-7-deazaguanine reductase, EC 1.7.1.13
   3 hydron + 2 NADPH(4-) + 7-cyano-7-deazaguanine -> 2 NADP(3-) + 7-ammoniomethyl-7-deazaguanine  (cytosol)
   Genes: PAGKAEPF_02293

75. 7-deaza-7-carboxyguanine synthase, EC 4.3.99.3
   5,6,7,8-tetrahydropterin-6-carboxylate + hydron -> 7-carboxylato-7-deazaguanine + ammonium  (cytosol)

76. 7-cyano-7-carbaguanine synthase, EC 6.3.4.20
   ATP(4-) + 7-carboxylato-7-deazaguanine + ammonium -> ADP(3-) + H2O + hydron + phosphate + 7-cyano-7-deazaguanine  (cytosol)
   Genes: PAGKAEPF_04403

77. Dihydromonapterin reductase
   7,8-dihydromonapterin + hydron + NADPH(4-) -> NADP(3-) + tetrahydromonapterin  (cytosol)
   Genes: PAGKAEPF_01064

78. 2-succinyl-5-enolpyruvyl-6-hydroxy-3-cyclohexene-1-carboxylate synthase, EC 2.2.1.9
   2-oxoglutarate(2-) + hydron + isochorismate(2-) -> (1R,2S,5S,6S)-2-(3-carboxylatopropanoyl)-5-[(1-carboxylatovinyl)oxy]-6-hydroxycyclohex-3-ene-1-carboxylate + CO2  (cytosol)
   Genes: PAGKAEPF_01760

79. 2-succinyl-6-hydroxy-2,4-cyclohexadiene 1-carboxylate synthase, EC 4.2.99.20
   (1R,2S,5S,6S)-2-(3-carboxylatopropanoyl)-5-[(1-carboxylatovinyl)oxy]-6-hydroxycyclohex-3-ene-1-carboxylate -> (1R,6R)-2-(3-carboxylatopropanoyl)-6-hydroxycyclohexa-2,4-diene-1-carboxylate + pyruvate  (cytosol)
   Genes: PAGKAEPF_01759

80. O-succinylbenzoate-CoA synthase, EC 4.2.1.113
   (1R,6R)-2-(3-carboxylatopropanoyl)-6-hydroxycyclohexa-2,4-diene-1-carboxylate -> H2O + 2-succinatobenzoate  (cytosol)
   Genes: PAGKAEPF_01757

81. 2-Octaprenyl-3-methyl-6-methoxy-1,4-benzoquinol hydroxylase (NADPHl)
   5-methoxy-2-methyl-3-octaprenylhydroquinone + hydron + NADPH(4-) + dioxygen -> 3-demethylubiquinol-8 + H2O + NADP(3-)  (cytosol)
   Genes: PAGKAEPF_04593

82. 2-Octaprenylphenol hydroxylase (NADPH)
   2-octaprenylphenol + hydron + NADPH(4-) + dioxygen -> 3-(all-trans-octaprenyl)benzene-1,2-diol + H2O + NADP(3-)  (cytosol)
   Genes: PAGKAEPF_02417

83. alanine transaminase
   L-alanine + pyridoxal 5'-phosphate(2-) -> pyridoxamine 5'-phosphate(1-) + pyruvate  (cytosol)
   Genes: PAGKAEPF_04802 or PAGKAEPF_02084

84. pyridoxamine 5'-phosphate oxidase, EC 1.4.3.5
   H2O + dioxygen + pyridoxamine 5'-phosphate(1-) -> hydrogen peroxide + ammonium + pyridoxal 5'-phosphate(2-)  (cytosol)
   Genes: PAGKAEPF_01098

85. D-alanine transaminase
   D-alanine + pyridoxal 5'-phosphate(2-) -> pyridoxamine 5'-phosphate(1-) + pyruvate  (cytosol)
   Genes: PAGKAEPF_02084 or PAGKAEPF_04802

86. hypothetical enyme, EC 3.1.3.74
   H2O + pyridoxamine 5'-phosphate(1-) -> phosphate + pyridoxaminium(1+)  (cytosol)

87. Pyridoxal 5-phosphate phosphatase, EC 3.1.3.74
   H2O + pyridoxal 5'-phosphate(2-) -> phosphate + pyridoxal  (cytosol)
   Genes: PAGKAEPF_04405 or PAGKAEPF_03374 or PAGKAEPF_04696 or PAGKAEPF_04602

88. O-Phospho-4-hydroxy-L-threonine:2-oxoglutarate aminotransferase, EC 2.6.1.52
   L-glutamate(1-) + (R)-3-hydroxy-2-oxo-4-(phosphonatoooxy)butanoate <-> 2-oxoglutarate(2-) + 4-(phosphonatooxy)-L-threonine(2-)  (cytosol)
   Genes: PAGKAEPF_00418

89. pantothenate kinase, EC 2.7.1.33
   ATP(4-) + (R)-pantothenate -> (R)-4'-phosphonatopantothenate(3-) + ADP(3-) + hydron  (cytosol)
   Genes: PAGKAEPF_03549

90. Pyridoxine 5-phosphate phosphatase, EC 3.1.3.74
   H2O + pyridoxine 5'-phosphate(2-) -> phosphate + pyridoxine  (cytosol)
   Genes: PAGKAEPF_04696

91. pyridoxine kinase, EC 2.7.1.35
   ATP(4-) + pyridoxine -> ADP(3-) + hydron + pyridoxine 5'-phosphate(2-)  (cytosol)
   Genes: PAGKAEPF_01957

92. pyridoxine 5'-phosphate oxidase, EC 1.4.3.5
   dioxygen + pyridoxine 5'-phosphate(2-) -> hydrogen peroxide + pyridoxal 5'-phosphate(2-)  (cytosol)
   Genes: PAGKAEPF_01098

93. nicotinamidase, EC 3.5.1.19
   H2O + nicotinamide -> nicotinate + ammonium  (cytosol)
   Genes: PAGKAEPF_01243

94. nicotinic acid mononucleotide pyrophosphorylase, EC 6.3.4.21
   ATP(4-) + H2O + nicotinate + 5-O-phosphonato-alpha-D-ribofuranosyl diphosphate(5-) -> ADP(3-) + nicotinate D-ribonucleotide(2-) + phosphate + diphosphate(3-)  (cytosol)
   Genes: PAGKAEPF_00442

95. triphosphoribosyl-dephospho-CoA synthase, EC 2.4.2.52
   ATP(4-) + 3'-dephospho-CoA(2-) -> 2'-(5-triphosphoribosyl)-3'-dephospho-CoA(6-) + adenine  (cytosol)
   Genes: PAGKAEPF_04545

96. thiamine-phosphate kinase, EC 2.7.4.16
   ATP(4-) + thiamine(1+) monophosphate(2-) -> ADP(3-) + thiamine(1+) diphosphate(3-)  (cytosol)
   Genes: PAGKAEPF_04376

97. thiamin pyrophosphatase, EC 3.6.1, 3.6.1.-, 3.6.1.15
   H2O + thiamine(1+) diphosphate(3-) -> hydron + phosphate + thiamine(1+) monophosphate(2-)  (cytosol)
   Genes: PAGKAEPF_00641

98. riboflavin synthase, EC 2.5.1.9
   2 6,7-dimethyl-8-(1-D-ribityl)lumazine -> 5-amino-6-(D-ribitylamino)uracil + riboflavin  (cytosol)
   Genes: PAGKAEPF_01123

99. hydroxymethylpyrimidine kinase (ATP), EC 2.7.1.49
   4-amino-5-hydroxymethyl-2-methylpyrimidine + ATP(4-) -> 4-amino-2-methyl-5-phosphonatooxymethylpyrimidine(2-) + ADP(3-) + hydron  (cytosol)
   Genes: PAGKAEPF_01596 or PAGKAEPF_01957

100. phosphomethylpyrimidine kinase, EC 2.7.4.7
   4-amino-2-methyl-5-phosphonatooxymethylpyrimidine(2-) + ATP(4-) -> 4-amino-2-methyl-5-diphosphonatooxymethylpyrimidine(3-) + ADP(3-)  (cytosol)
   Genes: PAGKAEPF_01596

101. 2-Methyl-4-amino-5-hydroxymethylpyrimidine diphosphatase
   4-amino-2-methyl-5-diphosphonatooxymethylpyrimidine(3-) + H2O -> 4-amino-2-methyl-5-phosphonatooxymethylpyrimidine(2-) + hydron + phosphate  (cytosol)
   Genes: PAGKAEPF_04405 or PAGKAEPF_00641

102. isochorismate synthase, EC 5.4.4.2
   chorismate(2-) <-> isochorismate(2-)  (cytosol)
   Genes: PAGKAEPF_01761

103. isochorismatase, EC 3.3.2.1
   H2O + isochorismate(2-) -> 2,3-dihydroxy-2,3-dihydrobenzoate + pyruvate  (cytosol)
   Genes: PAGKAEPF_04526

104. glutamate-1-semialdehyde aminotransferase, EC 5.4.3.8
   (S)-4-amino-5-oxopentanoic acid <-> 5-aminolevulinic acid  (cytosol)
   Genes: PAGKAEPF_04110

105. porphobilinogen synthase, EC 4.2.1.24
   2 5-aminolevulinic acid -> 2 H2O + hydron + porphobilinogen(1-)  (cytosol)
   Genes: PAGKAEPF_04332

106. hydroxymethylbilane synthase, EC 2.5.1.61, 4.3.1.8
   H2O + 4 porphobilinogen(1-) -> preuroporphyrinogen(8-) + 4 ammonium  (cytosol)
   Genes: PAGKAEPF_03354

107. uroporphyrinogen-III synthase, EC 4.2.1.75
   preuroporphyrinogen(8-) -> H2O + uroporphyrinogen III(8-)  (cytosol)
   Genes: PAGKAEPF_03353

108. uroporphyrinogen methyltransferase, EC 2.1.1.107
   2 (S)-S-adenosyl-L-methionine + uroporphyrinogen III(8-) -> 2 S-adenosyl-L-homocysteine zwitterion + precorrin-2(7-) + hydron  (cytosol)
   Genes: PAGKAEPF_02885

109. 4-amino-4-deoxychorismate synthase, EC 2.6.1.85
   chorismate(2-) + L-glutamine -> 4-amino-4-deoxychorismate(1-) + L-glutamate(1-)  (cytosol)
   Genes: PAGKAEPF_01289 and PAGKAEPF_02877

110. 4-aminobenzoate synthase, EC 4.1.3.38
   4-amino-4-deoxychorismate(1-) -> 4-aminobenzoate + hydron + pyruvate  (cytosol)
   Genes: PAGKAEPF_00603 or PAGKAEPF_03618

111. dihydropteroate synthase, EC 2.5.1.15
   4-aminobenzoate + (2-amino-4-hydroxy-7,8-dihydropteridin-6-yl)methyl diphosphate(3-) -> 7,8-dihydropteroate + diphosphate(3-)  (cytosol)
   Genes: PAGKAEPF_02694

112. dihydrofolate synthase, EC 6.3.2.12, 6.3.2.17
   ATP(4-) + 7,8-dihydropteroate + L-glutamate(1-) -> ADP(3-) + dihydrofolate(2-) + hydron + phosphate  (cytosol)
   Genes: PAGKAEPF_01813

113. p-aminobenzoyl-glutamate hydrolase
   N-(4-aminobenzoyl)-L-glutamate + H2O <-> 4-aminobenzoate + L-glutamate(1-)  (cytosol)
   Genes: PAGKAEPF_00828 and PAGKAEPF_00829

114. gamma-glutamylcysteine synthetase, EC 6.3.2.2
   ATP(4-) + L-cysteine zwitterion + L-glutamate(1-) -> ADP(3-) + L-gamma-glutamyl-L-cysteinate(1-) + hydron + phosphate  (cytosol)
   Genes: PAGKAEPF_02189

115. glutathione synthetase, EC 6.3.2.3
   ATP(4-) + L-gamma-glutamyl-L-cysteinate(1-) + glycine -> ADP(3-) + glutathionate(1-) + hydron + phosphate  (cytosol)
   Genes: PAGKAEPF_02454

116. nicotinamide-nucleotide amidase, EC 3.5.1.42
   H2O + NMN(-) -> ammonium + nicotinate D-ribonucleotide(2-)  (cytosol)
   Genes: PAGKAEPF_02202

117. NAD synthase (nh3), EC 6.3.1.5, 6.3.5.1
   ATP(4-) + deamido-NAD(2-) + ammonium -> adenosine 5'-monophosphate(2-) + hydron + NAD(1-) + diphosphate(3-)  (cytosol)
   Genes: PAGKAEPF_01215

118. 1-Deoxy-D-xylulose kinase, EC 2.7.1
   ATP(4-) + 1-deoxy-D-xylulose -> ADP(3-) + 1-deoxy-D-xylulose 5-phosphate(2-) + hydron  (cytosol)
   Genes: PAGKAEPF_03112

119. 3-methyl-2-oxobutanoate hydroxymethyltransferase, EC 2.1.2.11
   3-methyl-2-oxobutanoate + H2O + (6R)-5,10-methylenetetrahydrofolate(2-) -> 2-dehydropantoate + (6S)-5,6,7,8-tetrahydrofolate(2-)  (cytosol)
   Genes: PAGKAEPF_04090

120. thiamine kinase, EC 2.7.1.89
   ATP(4-) + thiamine(1+) -> ADP(3-) + hydron + thiamine(1+) monophosphate(2-)  (cytosol)
   Genes: PAGKAEPF_00613

121. Chorismate pyruvate lyase, EC 4.1.3.40
   chorismate(2-) -> 4-hydroxybenzoate + pyruvate  (cytosol)
   Genes: PAGKAEPF_03618 or PAGKAEPF_00603

122. L-aspartate oxidase
   L-aspartate(1-) + ubiquinone-8 -> hydron + iminoaspartate + ubiquinol-8  (cytosol)
   Genes: PAGKAEPF_02107

123. quinolinate synthase, EC 2.5.1.72
   glycerone phosphate(2-) + iminoaspartate -> 2 H2O + phosphate + quinolinate(2-)  (cytosol)
   Genes: PAGKAEPF_04680

124. L-aspartate oxidase, EC 1.5.99
   L-aspartate(1-) + fumarate(2-) -> hydron + iminoaspartate + succinate(2-)  (cytosol)
   Genes: PAGKAEPF_02107

125. L-aspartate oxidase
   L-aspartate(1-) + menaquinone-8 -> hydron + iminoaspartate + menaquinol-8  (cytosol)
   Genes: PAGKAEPF_02107

126. L-aspartate oxidase, EC 1.4.3.16
   L-aspartate(1-) + dioxygen -> hydrogen peroxide + hydron + iminoaspartate  (cytosol)
   Genes: PAGKAEPF_02107

127. 2,3-dihydroxybenzoylserine hydrolase
   N-(2,3-dihydroxybenzoyl)-L-serinate + H2O -> 2,3-dihydroxybenzoate + L-serine  (cytosol)

128. NMN nucleosidase, EC 3.2.2.14
   H2O + NMN(-) -> hydron + nicotinamide + D-ribofuranose 5-phosphate(2-)  (cytosol)

129. adenosylmethionine-8-amino-7-oxononanoate transaminase, EC 2.6.1.62
   (8S)-8-amino-7-oxononanoic acid zwitterion + (S)-S-adenosyl-L-methionine <-> S-adenosyl-4-methylthio-2-oxobutanoate + (7R,8S)-7,8-diammoniononanoate  (cytosol)
   Genes: PAGKAEPF_04704

130. dethiobiotin synthase, EC 6.3.3.3
   ATP(4-) + CO2 + (7R,8S)-7,8-diammoniononanoate -> ADP(3-) + (4R,5S)-dethiobiotin(1-) + 3 hydron + phosphate  (cytosol)
   Genes: PAGKAEPF_04708

131. glutathione hydralase (periplasmic), EC 3.4.19, 3.4.19.13
   glutathionate(1-) + H2O -> L-cysteinylglycine zwitterion + L-glutamate(1-)  (periplasm)
   Genes: PAGKAEPF_02960

132. Malonyl-CoA methyltransferase
   (S)-S-adenosyl-L-methionine + malonyl-CoA(5-) -> S-adenosyl-L-homocysteine zwitterion + malonyl-CoA methyl ester(4-)  (cytosol)
   Genes: PAGKAEPF_04707

133. tyrosine lyase, EC 4.1.99.19
   (S)-S-adenosyl-L-methionine + NADPH(4-) + L-tyrosine -> p-cresol + 5'-deoxyadenosine + dehydroglycinate + hydron + L-methionine + NADP(3-)  (cytosol)
   Genes: PAGKAEPF_03565

134. carboxy-S-adenosyl-L-methionine synthase
   (S)-S-adenosyl-L-methionine + prephenate(2-) -> S-adenosyl-S-carboxymethyl-L-homocysteine dizwitterion + H2O + keto-phenylpyruvate  (cytosol)
   Genes: PAGKAEPF_01349

135. 4-Hydroxy-L-threonine kinase, EC 2.7.1
   4-hydroxy-L-threonine + ATP(4-) -> ADP(3-) + hydron + 4-(phosphonatooxy)-L-threonine(2-)  (cytosol)
   Genes: PAGKAEPF_03963

136. GTP cyclohydrolase II (25drapp), EC 3.5.4.25
   GTP(4-) + 3 H2O -> 2,5-diamino-6-(1-D-ribosylamino)pyrimidin-4(3H)-one 5'-phosphate(2-) + formate + 2 hydron + diphosphate(3-)  (cytosol)
   Genes: PAGKAEPF_00767

137. GTP diphosphokinase, EC 2.7.6.5
   ATP(4-) + GTP(4-) -> adenosine 5'-monophosphate(2-) + guanosine 3'-diphosphate 5'-triphosphate(7-) + hydron  (cytosol)
   Genes: PAGKAEPF_02283

138. guanosine 3'-diphosphate 5'-triphosphate 3'-diphosphatase, EC 3.1.7.2
   guanosine 3'-diphosphate 5'-triphosphate(7-) + H2O -> GTP(4-) + diphosphate(3-)  (cytosol)
   Genes: PAGKAEPF_03200

139. GTP cyclohydrolase I, EC 3.5.4.16
   GTP(4-) + H2O -> 7,8-dihydroneopterin 3'-triphosphate(4-) + formate + hydron  (cytosol)
   Genes: PAGKAEPF_01645

140. Dihydroneopterin triphosphate pyrophosphatase, EC 3.6.1.67
   7,8-dihydroneopterin 3'-triphosphate(4-) + H2O -> 7,8-dihydroneopterin 3'-phosphate(2-) + hydron + diphosphate(3-)  (cytosol)
   Genes: PAGKAEPF_01344 or PAGKAEPF_04057

141. dihydroneopterin triphosphate 2'-epimerase, EC 5.1.99.
   7,8-dihydroneopterin 3'-triphosphate(4-) <-> 7,8-dihydromonapterin 3-triphosphate(4-)  (cytosol)
   Genes: PAGKAEPF_01801

142. 6-carboxy-5,6,7,8-tetrahydropterin synthase, EC 4.1.2.50
   7,8-dihydroneopterin 3'-triphosphate(4-) + H2O -> acetaldehyde + 5,6,7,8-tetrahydropterin-6-carboxylate + hydron + triphosphate(4-)  (cytosol)
   Genes: PAGKAEPF_02264

143. guanosine-3',5'-bis(diphosphate) 3'-diphosphatase, EC 3.1.7.2
   H2O + guanosine 3',5'-bis(diphosphate)(6-) -> GDP(3-) + diphosphate(3-)  (cytosol)
   Genes: PAGKAEPF_03200

144. GDP diphosphokinase, EC 2.7.6.5
   ATP(4-) + GDP(3-) -> adenosine 5'-monophosphate(2-) + hydron + guanosine 3',5'-bis(diphosphate)(6-)  (cytosol)
   Genes: PAGKAEPF_02283 or PAGKAEPF_03200

Genes: PAGKAEPF_04802, PAGKAEPF_02084, PAGKAEPF_04373, PAGKAEPF_02565, PAGKAEPF_01123, PAGKAEPF_04775, PAGKAEPF_03361, PAGKAEPF_01975, PAGKAEPF_03042, PAGKAEPF_04380, PAGKAEPF_03353, PAGKAEPF_03572, PAGKAEPF_04129, PAGKAEPF_03568, PAGKAEPF_03189, PAGKAEPF_01957, PAGKAEPF_01098, PAGKAEPF_00418, PAGKAEPF_03949, PAGKAEPF_04571, PAGKAEPF_01596, PAGKAEPF_02145, PAGKAEPF_01761, PAGKAEPF_01757, PAGKAEPF_04527, PAGKAEPF_04526, PAGKAEPF_04405, PAGKAEPF_03374, PAGKAEPF_04696, PAGKAEPF_04602, PAGKAEPF_04110, PAGKAEPF_04379, PAGKAEPF_00692, PAGKAEPF_02250, PAGKAEPF_04065, PAGKAEPF_01724, PAGKAEPF_03184, PAGKAEPF_04128, PAGKAEPF_00767, PAGKAEPF_03389, PAGKAEPF_01289, PAGKAEPF_02877, PAGKAEPF_00603, PAGKAEPF_03618, PAGKAEPF_04570, PAGKAEPF_02283, PAGKAEPF_04433, PAGKAEPF_01970, PAGKAEPF_00530, PAGKAEPF_03619, PAGKAEPF_03549, PAGKAEPF_02704, PAGKAEPF_04060, PAGKAEPF_03989, PAGKAEPF_02202, PAGKAEPF_01243, PAGKAEPF_04087, PAGKAEPF_04708, PAGKAEPF_02189, PAGKAEPF_01215, PAGKAEPF_01486, PAGKAEPF_01485, PAGKAEPF_04376, PAGKAEPF_03112, PAGKAEPF_02097, PAGKAEPF_04012, PAGKAEPF_04332, PAGKAEPF_04513, PAGKAEPF_04090, PAGKAEPF_00613, PAGKAEPF_04517, PAGKAEPF_03097, PAGKAEPF_01645, PAGKAEPF_01813, PAGKAEPF_02107, PAGKAEPF_02694, PAGKAEPF_04680, PAGKAEPF_00757, PAGKAEPF_00641, PAGKAEPF_03390, PAGKAEPF_02263, PAGKAEPF_02262, PAGKAEPF_03200, PAGKAEPF_01344, PAGKAEPF_04057, PAGKAEPF_04322, PAGKAEPF_01801, PAGKAEPF_03354, PAGKAEPF_02251, PAGKAEPF_00442, PAGKAEPF_01064, PAGKAEPF_04008, PAGKAEPF_01484, PAGKAEPF_02437, PAGKAEPF_01254, PAGKAEPF_04384, PAGKAEPF_03323, PAGKAEPF_04704, PAGKAEPF_02454, PAGKAEPF_03413, PAGKAEPF_03396, PAGKAEPF_01756, PAGKAEPF_04089, PAGKAEPF_02400, PAGKAEPF_02885, PAGKAEPF_04545, PAGKAEPF_04525, PAGKAEPF_03381, PAGKAEPF_01818, PAGKAEPF_04115, PAGKAEPF_01646, PAGKAEPF_04321, PAGKAEPF_03480, PAGKAEPF_02960, PAGKAEPF_04707, PAGKAEPF_04403, PAGKAEPF_02293, PAGKAEPF_02264, PAGKAEPF_01759, PAGKAEPF_02418, PAGKAEPF_00828, PAGKAEPF_00829, PAGKAEPF_01760, PAGKAEPF_01758, PAGKAEPF_01147, PAGKAEPF_03565, PAGKAEPF_01349, PAGKAEPF_03963, PAGKAEPF_04593, PAGKAEPF_02417, GAP